agita_genomic (mishakula-group/Dechloromonas_agitata_GSM): CMP-3-deoxy-D-manno-octulosonate biosynthesis
Organism: an organism or community that the file does not name
4 reactions and 3 genes.

1. D-arabinose-5-phosphate aldose-ketose-isomerase (A5PISO), EC 5.3.1.13
   D-Arabinose5-phosphate-c0 <-> D-Ribulose5-phosphate-c0  (cytosol)
   Genes: NZ_KI912532_1_1748497_1747538

2. phosphoenolpyruvate:D-arabinose-5-phosphate C-(1-carboxyvinyl)transferase (phosphate-hydrolysing, 2-carboxy-2-oxoethyl-forming) (rxn02331_c0), EC 2.5.1.55, 4.1.2.16
   H2O-c0 + Phosphoenolpyruvate-c0 + D-Arabinose5-phosphate-c0 -> Phosphate-c0 + 3-Deoxy-D-manno-octulosonate8-phosphate-c0  (cytosol)
   Genes: NZ_KI912532_1_2788798_2787971

3. 3-Deoxy-D-manno-octulosonate-8-phosphate 8-phosphohydrolase (rxn02404_c0), EC 3.1.3.45
   H2O-c0 + 3-Deoxy-D-manno-octulosonate8-phosphate-c0 -> Phosphate-c0 + KDO  (cytosol)

4. CTP:3-deoxy-D-manno-octulosonate cytidylyltransferase (rxn02405_c0), EC 2.7.7.38
   CTP-c0 + KDO -> PPi-c0 + H+-c0 + CMP-KDO-c0  (cytosol)
   Genes: NZ_KI912532_1_3551779_3551033